bin60.mdl (vicru93/Community-scale-metabolic-modelling-in-AD): superpathway of chorismate metabolism
Organism: an organism or community that the file does not name
3 reactions.
The model file names no subsystems; reactions are grouped by the subsystem or pathway that their identifiers have in BiGG, VMH, KEGG or MetaCyc, so a group may be only a fragment of its pathway.

1. 1,4-dihydroxy-2-naphthoate octaprenyltransferase, EC 2.5.1.74
   1-4-Dihydroxy-2-naphthoate + Farnesylfarnesylgeraniol => 2-Demethylmenaquinol 8 + CO2 + PPi  (cytosol)

2. 5-demethylubiquinone-8 methyltransferase, EC 2.1.1.64
   2-Octaprenyl-3-methyl-5-hydroxy-6-methoxy-1,4-benzoquinol + S-Adenosyl-L-methionine => S-Adenosyl-homocysteine + H+ + Ubiquinol-8  (cytosol)

3. 2-Octaprenyl-6-methoxy-benzoquinol methylase, EC 2.1.1.201
   S-Adenosyl-L-methionine + 2-Octaprenyl-6-methoxy-1,4-benzoquinol => S-Adenosyl-homocysteine + H+ + 2-Octaprenyl3-methyl-6-methoxy- 1,4-benzoquinol  (cytosol)